Carbon fixation in photosynthetic organisms in Streptomyces pluripotens
Subsystem of KBase model GCF_000802245.2, a genome-scale metabolic model of Streptomyces pluripotens. It holds 3 reactions and 7 genes.
The model file names no subsystems; reactions are grouped by the subsystem or pathway that their identifiers have in BiGG, VMH, KEGG or MetaCyc, so a group may be only a fragment of its pathway.

reaction | equation | compartment | EC | gene rule | PMID
Sedoheptulose 1,7-bisphosphate D-glyceraldehyde-3-phosphate-lyase | Sedoheptulose 1,7-bisphosphate <=> Glycerone-phosphate + D-Erythrose4-phosphate | cytosol | 4.1.2.-, 4.1.2.13 | LK06_RS14610 | -
D-Fructose 6-phosphate:D-glyceraldehyde-3-phosphate glycolaldehyde transferase | D-fructose-6-phosphate + Glyceraldehyde3-phosphate <=> D-Xylulose5-phosphate + D-Erythrose4-phosphate | cytosol | 2.2.1.1 | (LK06_RS06535 and LK06_RS28080) or LK06_RS28860 or LK06_RS28865 | -
D-fructose-6-phosphate D-erythrose-4-phosphate-lyase (adding phosphate; acetyl-phosphate-forming) | Phosphate + D-fructose-6-phosphate => H2O + Acetylphosphate + D-Erythrose4-phosphate | cytosol | 4.1.2.22 | LK06_RS00170 and LK06_RS11465 | -

Genes: LK06_RS14610, LK06_RS00170, LK06_RS11465, LK06_RS06535, LK06_RS28080, LK06_RS28860, LK06_RS28865